# Cardiolipin Biosynthesis CL(i-12:0/a-21:0/i-18:0/i-15:0)[rac] (SMP0370013)

Organism: Homo sapiens
Category: Metabolite Pathway / Metabolic

## Description
Cardiolipin (CL) is an important component of the inner mitochondrial membrane where it constitutes about 20% of the total lipid composition. It is essential for the optimal function of numerous enzymes that are involved in mitochondrial energy metabolism (Wikipedia). Cardiolipin biosynthesis occurs mainly in the mitochondria, but there also exists an alternative synthesis route for CDP-diacylglycerol that takes place in the endoplasmic reticulum. This second route may supplement this pathway. All membrane-localized enzymes are coloured dark green in the image. First, dihydroxyacetone phosphate (or glycerone phosphate) from glycolysis is used by the cytosolic enzyme glycerol-3-phosphate dehydrogenase [NAD(+)] to synthesize sn-glycerol 3-phosphate. Second, the mitochondrial outer membrane enzyme glycerol-3-phosphate acyltransferase esterifies an acyl-group to the sn-1 position of sn-glycerol 3-phosphate to form 1-acyl-sn-glycerol 3-phosphate (lysophosphatidic acid or LPA). Third, the enzyme 1-acyl-sn-glycerol-3-phosphate acyltransferase converts LPA into phosphatidic acid (PA or 1,2-diacyl-sn-glycerol 3-phosphate) by esterifying an acyl-group to the sn-2 position of the glycerol backbone. PA is then transferred to the inner mitochondrial membrane to continue cardiolipin synthesis. Fourth, magnesium-dependent phosphatidate cytidylyltransferase catalyzes the conversion of PA into CDP-diacylglycerol. Fifth, CDP-diacylglycerol--glycerol-3-phosphate 3-phosphatidyltransferase synthesizes phosphatidylglycerophosphate (PGP). Sixth, phosphatidylglycerophosphatase and protein-tyrosine phosphatase dephosphorylates PGP to form phosphatidylglycerol (PG). Last, cardiolipin synthase catalyzes the synthesis of cardiolipin by transferring a phosphatidyl group from a second CDP-diacylglycerol to PG. It requires a divalent metal cation cofactor.

## Reactions among these elements
1. Dihydroxyacetone phosphate + NADH => Glycerol 3-phosphate + NAD; catalysed by Glycerol-3-phosphate dehydrogenase [NAD(+)], cytoplasmic (GPD1)
2. Isododecanoyl-CoA + Glycerol 3-phosphate => Coenzyme A + LysoPA(i-12:0/0:0); catalysed by Glycerol-3-phosphate acyltransferase (GPAM)
3. LysoPA(i-12:0/0:0) + Anteisoheneicosanoyl-CoA => PA(i-12:0/a-21:0) + Coenzyme A; catalysed by 1-Acyl-sn-glycerol-3-phosphate acyltransferase epsilon (AGPAT5)
4. Cytidine triphosphate + PA(i-12:0/a-21:0) => Pyrophosphate + CDP-DG(i-12:0/a-21:0); catalysed by Phosphatidate cytidylyltransferase 2 (CDS2)
5. CDP-DG(i-12:0/a-21:0) + Glycerol 3-phosphate => PGP(i-12:0/a-21:0) + Cytidine monophosphate; catalysed by CDP-diacylglycerol--glycerol-3-phosphate 3-phosphatidyltransferase, mitochondrial (PGS1)

## Proteins
Glycerol-3-phosphate dehydrogenase [NAD(+)], cytoplasmic (GPD1, P21695); 1-Acyl-sn-glycerol-3-phosphate acyltransferase epsilon (AGPAT5, Q9NUQ2); Phosphatidate cytidylyltransferase 2 (CDS2, O95674); CDP-diacylglycerol--glycerol-3-phosphate 3-phosphatidyltransferase, mitochondrial (PGS1, Q32NB8); Phosphatidylglycerophosphatase and protein-tyrosine phosphatase 1 (PTPMT1, Q8WUK0); Cardiolipin synthase (CRLS1, Q9UJA2); Glycerol-3-phosphate acyltransferase

## Genes in the diagram
GPAM

## Metabolites
Anteisoheneicosanoyl-CoA; CDP-DG(i-12:0/a-21:0); CDP-DG(i-18:0/i-15:0); Coenzyme A; Cytidine monophosphate; Cytidine triphosphate; Dihydroxyacetone phosphate; Glycerol 3-phosphate; Hydrogen Ion; Isododecanoyl-CoA; LysoPA(i-12:0/0:0); NAD; NADH; PA(i-12:0/a-21:0); PG(16:0/16:0); PGP(i-12:0/a-21:0); Phosphate; Pyrophosphate; Water

## References
PMID 16678169, PMID 21173190, PMID 22409430, PMID 18238778, PMID 16460752, PMID 24549054, PMID 7772607, PMID 14702039, PMID 17974005